Fructose and mannose metabolism in Mus musculus
Subsystem of mCADRE_iMiceBrain (BaloniLab/iMiceBrain), a genome-scale metabolic model of Mus musculus. It holds 20 reactions and 30 genes.

1. Fucokinase, EC 2.7.1.52
   Adenosine Triphosphate + L-Fucose -> Adenosine Diphosphate + Proton + L-Fucose 1-Phosphate  (cytoplasm)
   Genes: Fcsk

2. Fucose-1-phosphate guanylyltransferase, EC 2.7.7.30
   Proton + Guanosine-5'-Triphosphate + L-Fucose 1-Phosphate <-> Diphosphate + Guanosine-5'-Diphosphate-L-Fucose  (cytoplasm)
   Genes: Fpgt or Tnni3k

3. Hexokinase (D-mannose:ATP), EC 2.7.1.1, 2.7.1.7
   Adenosine Triphosphate + D-Mannose -> Adenosine Diphosphate + Proton + D-Mannose 6-Phosphate  (cytoplasm)
   Genes: Hk1 or Gck or Hk2 or Hk3 or Hkdc1

4. Mannose-6-phosphate isomerase, EC 5.3.1.8
   D-Mannose 6-Phosphate <-> D-Fructose 6-Phosphate  (cytoplasm)
   Genes: Mpi

5. 6 phosphofructo 2 kinase, EC 2.7.1.105
   Adenosine Triphosphate + D-Fructose 6-Phosphate -> Adenosine Diphosphate + Proton + Beta-D-Fructofuranose 2,6-Bisphosphate  (cytoplasm)
   Genes: Pfkfb4 or Pfkfb1 or Pfkfb3 or Pfkfb2

6. Fructose 2 6 bisphosphate 2 phosphatase, EC 3.1.3.46
   Water + Beta-D-Fructofuranose 2,6-Bisphosphate -> Orthophosphate + D-Fructose 6-Phosphate  (cytoplasm)
   Genes: Fbp1 or Pfkfb4 or Pfkfb1 or Pfkfb3 or Pfkfb2 or Fbp2

7. Phosphomannomutase, EC 5.4.2.8
   D-Mannose 1-Phosphate <-> D-Mannose 6-Phosphate  (cytoplasm)
   Genes: Pmm1 or Pgm2 or Pmm2

8. D sorbitol reductase, EC 1.1.1.19, 1.1.1.2, 1.1.1.21, 1.1.1.72
   Proton + Nicotinamide Adenine Dinucleotide Phosphate - Reduced + D-Glucose -> Nicotinamide Adenine Dinucleotide Phosphate + D-Sorbitol  (cytoplasm)
   Genes: Akr7a5 or Akr1a1 or Akr1b1

9. D sorbitol dehydrogenase  D fructose producing, EC 1.1.1.14, 1.1.1.15
   Nicotinamide Adenine Dinucleotide + D-Sorbitol -> Proton + Nicotinamide Adenine Dinucleotide - Reduced + D-Fructose  (cytoplasm)
   Genes: Sord

10. Ketohexokinase, EC 2.7.1.3
   Adenosine Triphosphate + D-Fructose -> Adenosine Diphosphate + Proton + D-Fructose 1-Phosphate  (cytoplasm)
   Genes: Khk

11. D Fructose 1 phosphate D glyceraldehyde 3 phosphate lyase, EC 4.1.2.13
   D-Fructose 1-Phosphate <-> Dihydroxyacetone Phosphate + D-Glyceraldehyde  (cytoplasm)
   Genes: Aldoa or Aldob or Aldoc

12. Glycolysis / Glyconeogenesis EC:2.7.1.1
   Iinosine-5'-Triphosphate + D-Fructose -> Proton + Inosine-5'-Diphosphate + D-Fructose 6-Phosphate  (cytoplasm)
   Genes: Hk1 or Hk2 or Hk3

13. Glycolysis / Glyconeogenesis EC:2.7.1.1
   Deoxyadenosine Triphosphate + D-Fructose -> Proton + Deoxyadenosine Diphosphate + D-Fructose 6-Phosphate  (cytoplasm)
   Genes: Hk1 or Hk2 or Hk3

14. Hexokinase (D-fructose:ATP), EC 2.7.1.1, 2.7.1.4
   Adenosine Triphosphate + D-Fructose -> Adenosine Diphosphate + Proton + D-Fructose 6-Phosphate  (cytoplasm)
   Genes: Gck or Hk1 or Hk3 or Hk2 or Hkdc1

15. Mannose 1 phosphate guanylyltransferase, EC 2.7.7.13
   Proton + Guanosine-5'-Triphosphate + D-Mannose 1-Phosphate -> Diphosphate + Guanosine-Diphosphate-Alpha-D-Mannose  (cytoplasm)
   Genes: Gmppa or Gmppb

16. GDP-D-mannose dehydratase, EC 4.2.1.47
   Guanosine-Diphosphate-Alpha-D-Mannose -> Water + Guanosine-5'-Diphosphate-4-Dehydro-6-Deoxy-Alpha-D-Mannose  (cytoplasm)
   Genes: Gmds

17. GDP-L-fucose synthase, EC 1.1.1.271
   Proton + Nicotinamide Adenine Dinucleotide Phosphate - Reduced + Guanosine-5'-Diphosphate-4-Dehydro-6-Deoxy-Alpha-D-Mannose -> Nicotinamide Adenine Dinucleotide Phosphate + Guanosine-5'-Diphosphate-L-Fucose  (cytoplasm)
   Genes: Gfus

18. Glycolysis / Glyconeogenesis EC:2.7.1.1
   Iinosine-5'-Triphosphate + D-Mannose -> Proton + Inosine-5'-Diphosphate + D-Mannose 6-Phosphate  (cytoplasm)
   Genes: Hk1 or Hk2 or Hk3

19. Glycolysis / Glyconeogenesis EC:2.7.1.1
   Deoxyadenosine Triphosphate + D-Mannose -> Proton + D-Mannose 6-Phosphate + Deoxyadenosine Diphosphate  (cytoplasm)
   Genes: Hk1 or Hk2 or Hk3

20. Mannose-1-phosphate guanylyltransferase (GDP), EC 2.7.7.22
   Proton + Guanosine-5'-Diphosphate + D-Mannose 1-Phosphate -> Orthophosphate + Guanosine-Diphosphate-Alpha-D-Mannose  (cytoplasm)
   Genes: Gmppa or Gmppb

Genes: Fpgt, Tnni3k, Fbp1, Pfkfb4, Pfkfb1, Pfkfb3, Pfkfb2, Fbp2, Fcsk, Gfus, Hk1, Gck, Hk2, Hk3, Hkdc1, Khk, Sord, Akr7a5, Akr1a1, Akr1b1, Gmppa, Gmppb, Aldoa, Aldob, Aldoc, Gmds, Mpi, Pmm1, Pgm2, Pmm2